# Nitrogen cycle - Agromyces larvae
KEGG pathway alav01310
Organism: Agromyces larvae (Prokaryotes > Bacteria > Actinomycetota > Agromyces)
Genes are placed on KEGG's reference pathway by orthology. The organism may not use every step.
Class: Pathway map

## Dissimilatory nitrate reduction, nitrate => ammonia (module M00530, complete in this genome)
(1) Nitrate => Nitrite. Nitrite + Acceptor + H2O <=> Nitrate + Reduced acceptor (R00798, EC 1.7.99.-). Catalysed by assimilatory nitrate reductase electron transfer subunit: MTO99_06305; nitrate reductase / nitrite oxidoreductase, alpha subunit: MTO99_18330; nitrate reductase / nitrite oxidoreductase, beta subunit: narH (MTO99_18325); assimilatory nitrate reductase catalytic subunit: MTO99_06300; nitrate reductase gamma subunit: narI (MTO99_18315). Alternatively: Nitrate + Hydroquinone <=> Nitrite + Quinone + H2O (R09497, EC 1.7.5.1). Catalysed by nitrate reductase / nitrite oxidoreductase, alpha subunit: MTO99_18330; nitrate reductase / nitrite oxidoreductase, beta subunit: narH; nitrate reductase gamma subunit: narI.
(2) Nitrite => Ammonia. Ammonia + 3 NAD+ + 2 H2O <=> Nitrite + 3 NADH + 3 H+ (R00787, EC 1.7.1.15). Catalysed by nitrite reductase (NADH) large subunit: nirB (MTO99_06280); nitrite reductase (NADH) small subunit: nirD (MTO99_06275).

## Modules complete in this genome
Dissimilatory nitrate reduction, nitrate => ammonia (M00530)
